Arginine and proline metabolism in an organism or community that the file does not name
Subsystem of JB_bin_2_pep (JianfengLiu1/Biohydrogen_GEMs_iMeta), a genome-scale metabolic model of an organism or community that the file does not name. It holds 14 reactions and 13 genes.
The model file names no subsystems; reactions are grouped by the subsystem or pathway that their identifiers have in BiGG, VMH, KEGG or MetaCyc, so a group may be only a fragment of its pathway.

reaction | equation | compartment | EC | gene rule | PMID
AGPR: N-acetyl-g-glutamyl-phosphate reductase | N-Acetyl-L-glutamate 5-semialdehyde + NADP+ + Phosphate ⇌ N-Acetyl-L-glutamyl 5-phosphate + H+ + NADPH | cytosol | 1.2.1.38 | JB_bin_2_GM001148 | -
CBPS: Carbamoyl-phosphate synthase (glutamine-hydrolysing) | 2 ATP + L-Glutamine + H2O + Bicarbonate → 2 ADP + Carbamoyl phosphate + L-Glutamate + 2 H+ + Phosphate | cytosol | 6.3.5.5 | JB_bin_2_GM000513 or JB_bin_2_GM001245 or (JB_bin_2_GM000512 and JB_bin_2_GM000513) or (JB_bin_2_GM000512 and JB_bin_2_GM001245) | -
OCBT: Ornithine carbamoyltransferase | Carbamoyl phosphate + Ornithine ⇌ L-Citrulline + H+ + Phosphate | cytosol | 2.1.3.3 | JB_bin_2_GM000437 | -
ARGSS: Argininosuccinate synthase | L-Aspartate + ATP + L-Citrulline → AMP + N(omega)-(L-Arginino)succinate + H+ + Diphosphate | cytosol | 6.3.4.5 | JB_bin_2_GM000435 | -
ARGSL: Argininosuccinate lyase | N(omega)-(L-Arginino)succinate ⇌ L-Arginine + Fumarate | cytosol | 4.3.2.1 | JB_bin_2_GM000436 | -
ACGS: N-acetylglutamate synthase | Acetyl-CoA + L-Glutamate → N-Acetyl-L-glutamate + CoA + H+ | cytosol | 2.3.1.1 | JB_bin_2_GM001149 | -
ACGK: Acetylglutamate kinase | N-Acetyl-L-glutamate + ATP → N-Acetyl-L-glutamyl 5-phosphate + ADP | cytosol | 2.7.2.8 | JB_bin_2_GM001150 | -
GLU5K: Glutamate 5-kinase | ATP + L-Glutamate → ADP + L-Glutamate 5-phosphate | cytosol | 2.7.2.11 | JB_bin_2_GM000836 | -
G5SD: Glutamate-5-semialdehyde dehydrogenase | L-Glutamate 5-phosphate + H+ + NADPH → L-Glutamate 5-semialdehyde + NADP+ + Phosphate | cytosol | 1.2.1.41 | JB_bin_2_GM000835 | -
G5SADs: L-glutamate 5-semialdehyde dehydratase (spontaneous) | L-Glutamate 5-semialdehyde → 1-Pyrroline-5-carboxylate + H2O + H+ | cytosol | - | none (spontaneous) | -
P5CR: Pyrroline-5-carboxylate reductase | 1-Pyrroline-5-carboxylate + 2 H+ + NADPH → NADP+ + L-Proline | cytosol | 1.5.1.2 | JB_bin_2_GM000102 | -
P5CRx: Pyrroline-5-carboxylate reductase(nadh) | 1-Pyrroline-5-carboxylate + 2 H+ + NADH → NAD+ + L-Proline | cytosol | 1.5.1.2, 1.5.99.8 | JB_bin_2_GM000102 | -
ORNTA: Ornithine transaminase | 2-Oxoglutarate + Ornithine ⇌ L-Glutamate 5-semialdehyde + L-Glutamate | cytosol | 2.6.1.13 | JB_bin_2_GM000235 | -
NACODA: N-acetylornithine deacetylase | N-Acetyl-L-glutamate 5-semialdehyde + H2O → Acetate + L-Glutamate 5-semialdehyde | cytosol | - | - | -